Path2Models BMID000000140458: Vitamin B6 metabolism
Organism: Pseudomonas putida S16
24 reactions and 18 genes.
The model assigns no subsystems; reactions are grouped by the KEGG pathway of their KEGG reaction, so a group may be only a fragment of its pathway. Arrows are two-way because the pipeline did not curate directions.

- H2O + pyridoxamine 5'-phosphate(1-) + dioxygen <=> NH4(+) + pyridoxal 5'-phosphate + hydrogen peroxide in the intracellular. Pyridoxamine-5'-phosphate:oxygen oxidoreductase (deaminating) (EC 1.4.3.5), encoded by PPS_4132 or MetaCyc_GH0R_4082_MONOMER.
- H2O + dioxygen + pyridoxaminium(1+) <=> NH4(+) + hydrogen peroxide + pyridoxal in the intracellular. Pyridoxamine:oxygen oxidoreductase (deaminating) (EC 1.4.3.5), encoded by PPS_4132.
- H(+) + 2-(acetamidomethylidene)succinate(2-) + 2 H2O <=> CO(2) + NH4(+) + 4-oxobutanoate + acetate in the intracellular. 2-(Acetamidomethylene)succinate amidohydrolase (deaminating, decarboxylating) (EC 3.5.1.29), no gene assigned.
- 2 H(+) + (2S)-2-amino-3-oxo-4-(phosphonatooxy)butanoate <=> 3-ammonio-2-oxopropyl phosphate(1-) + CO(2) in the intracellular. R07406 (EC 1.1.1.262), no gene assigned.
- H(+) + 2 H2O + pyridoxine 5'-phosphate(2-) + phosphate <=> 3-ammonio-2-oxopropyl phosphate(1-) + 1-deoxy-D-xylulose 5-phosphate(2-) in the intracellular. pyridoxine 5'-phosphate synthase (EC 2.6.99.2), encoded by PPS_4212 or MetaCyc_GH0R_4162_MONOMER.
- H(+) + 5-hydroxy-6-methylpyridine-3,4-dicarboxylate <=> CO(2) + 5-hydroxy-6-methylpyridine-3-carboxylate in the intracellular. 3-Hydroxy-2-methylpyridine-4,5-dicarboxylate 4-carboxy-lyase (EC 4.1.1.51), no gene assigned.
- 5-hydroxy-6-methylpyridine-3-carboxylate + dioxygen + NADPH <=> 2-(acetamidomethylidene)succinate(2-) + NADP(+) in the intracellular. 3-hydroxy-2-methylpyridine-5-carboxylate,NADPH:oxygen oxidoreductase (decyclizing) (EC 1.14.12.4), no gene assigned.
- H(+) + pyridoxal + NADPH <=> pyridoxine + NADP(+) in the intracellular. Pyridoxine:NADP+ 4-oxidoreductase (EC 1.1.1.65), encoded by PPS_4132.
- H(+) + pyridoxine 5'-phosphate(2-) + ADP <=> ATP + pyridoxine in the intracellular. ATP:pyridoxine 5'-phosphotransferase (EC 2.7.1.-, 2.7.1.35), encoded by PPS_5206.
- dioxygen + pyridoxine <=> hydrogen peroxide + pyridoxal in the intracellular. Pyridoxine:oxygen oxidoreductase (deaminating) (EC 1.1.3.12, 1.4.3.5), encoded by PPS_4132.
- H(+) + pyridoxal 5'-phosphate + ADP <=> ATP + pyridoxal in the intracellular. ATP:pyridoxal 5'-phosphotransferase (EC 2.7.1.35), encoded by PPS_5206.
- pyridoxal + phosphate <=> pyridoxal 5'-phosphate + H2O in the intracellular. pyridoxal-5'-phosphate phosphohydrolase (EC 3.1.3.74), encoded by PPS_5206.
- dioxygen + pyridoxine 5'-phosphate(2-) <=> pyridoxal 5'-phosphate + hydrogen peroxide in the intracellular. Pyridoxine 5-phosphate:oxygen oxidoreductase (EC 1.4.3.5), encoded by PPS_4132 or MetaCyc_GH0R_4082_MONOMER.
- H(+) + NADH(2-) + 4-pyridoxolactone <=> pyridoxal + NAD(+) in the intracellular. Pyridoxal:NAD+ 4-oxidoreductase (EC 1.1.1.107), encoded by MetaCyc_GH0R_3345_MONOMER or MetaCyc_GH0R_3346_MONOMER.
- 2 H(+) + NADH(2-) + (2S)-2-amino-3-oxo-4-(phosphonatooxy)butanoate <=> 4-(phosphonooxy)-L-threonine + NAD(+) in the intracellular. NAD-dependent threonine 4-phosphate dehydrogenase (EC 1.1.1.262), encoded by PPS_0398 or MetaCyc_GH0R_394_MONOMER.
- H(+) + NADH(2-) + (R)-3-hydroxy-2-oxo-4-(phosphonatoooxy)butanoate <=> 4-O-phosphonato-D-erythronate(3-) + NAD(+) in the intracellular. 4-phospho-D-erythronate:NAD+ 2-oxidoreductase (EC 1.1.1.290), encoded by PPS_1680 or MetaCyc_GH0R_1664_MONOMER.
- H2O + D-erythrose 4-phosphate(2-) + NAD(+) <=> 2 H(+) + NADH(2-) + 4-O-phosphonato-D-erythronate(3-) in the intracellular. D-erythrose 4-phosphate:NAD+ oxidoreductase (EC 1.2.1.72), encoded by PPS_4808 or MetaCyc_GH0R_4748_MONOMER.
- H2O + 4-(phosphonooxy)-L-threonine <=> 4-hydroxy-L-threonine + phosphate in the intracellular. O-Phospho-4-hydroxy-L-threonine phospho-lyase (adding water) (EC 4.2.3.1), encoded by PPS_0662 or PPS_1121.
- 2-oxoglutarate + 4-(phosphonooxy)-L-threonine <=> (R)-3-hydroxy-2-oxo-4-(phosphonatoooxy)butanoate + L-glutamate in the intracellular. O-Phospho-4-hydroxy-L-threonine:2-oxoglutarate aminotransferase (EC 2.6.1.52), encoded by PPS_1409 or MetaCyc_GH0R_1395_MONOMER.
- pyruvate + pyridoxaminium(1+) <=> pyridoxal + L-alanine zwitterion in the intracellular. Pyridoxamine:pyruvate aminotransferase (EC 2.6.1.30), no gene assigned.
- H2O + pyridoxine 5'-phosphate(2-) <=> pyridoxine + phosphate in the intracellular. pyridoxine-5'-phosphate phosphohydrolase (EC 3.1.3.74), encoded by PPS_5206.
- H(+) + pyridoxamine 5'-phosphate(1-) + ADP <=> ATP + pyridoxaminium(1+) in the intracellular. ATP:pyridoxal 5'-phosphotransferase (EC 2.7.1.35), encoded by PPS_5206 or MetaCyc_GH0R_5144_MONOMER.
- H2O + pyridoxamine 5'-phosphate(1-) <=> pyridoxaminium(1+) + phosphate in the intracellular. pyridoxamine-5'-phosphate phosphohydrolase (EC 3.1.3.74), encoded by PPS_5206.
- H(+) + 4-pyridoxate <=> 4-pyridoxolactone + H2O in the intracellular. 4-Pyridoxolactone lactonohydrolase (EC 3.1.1.27), no gene assigned.

Genes: PPS_4132, MetaCyc_GH0R_4082_MONOMER, PPS_5206, MetaCyc_GH0R_5144_MONOMER, PPS_0662, PPS_1121, PPS_0398, MetaCyc_GH0R_394_MONOMER, PPS_1409, MetaCyc_GH0R_1395_MONOMER, PPS_1680, MetaCyc_GH0R_1664_MONOMER, PPS_4808, MetaCyc_GH0R_4748_MONOMER, PPS_4212, MetaCyc_GH0R_4162_MONOMER, MetaCyc_GH0R_3345_MONOMER, MetaCyc_GH0R_3346_MONOMER